One subsystem of AGORA2 Prevotella histicola JCM 15637 DNF00424, a genome-scale metabolic model of Prevotella histicola JCM 15637 DNF00424, version 2.01: 16 reactions and 8 genes.
Reactions are grouped by the subsystem they have in other AGORA2 strains.

- Citrate ⇌ cis-Aconitate + H2O in the cytoplasm. aconitase (half-reaction A, Citrate hydro-lyase) (EC 4.2.1.3), no gene assigned.
- cis-Aconitate + H2O ⇌ Isocitrate in the cytoplasm. aconitase (half-reaction B, Isocitrate hydro-lyase) (EC 4.2.1.3), no gene assigned.
- Isocitrate + NAD+ ⇌ 2-Oxoglutarate + CO2 + NADH in the cytoplasm. isocitrate dehydrogenase NAD (EC 1.1.1.41), no gene assigned.
- Isocitrate + NADP+ ⇌ 2-Oxoglutarate + CO2 + NADPH in the cytoplasm. isocitrate dehydrogenase (NADP) (EC 1.1.1.42), no gene assigned.
- CO2 + Reduced ferredoxin + Succinyl-CoA ⇌ 2-Oxoglutarate + CoA + Oxidized ferredoxin + H+ in the cytoplasm. 2-oxoglutarate synthase (rev) (EC 1.2.7.3), encoded by JCM15637_RS02720 or JCM15637_RS02730 or JCM15637_RS02725 or JCM15637_RS02715.
- Citrate + CoA + H+ ⇌ Acetyl-CoA + H2O + Oxaloacetate in the cytoplasm. Oxaloacetate synthase, reversible (EC 2.3.3.1, 2.3.3.3, 4.1.3.7), no gene assigned.
- L-malate + NAD+ ⇌ H+ + NADH + Oxaloacetate in the cytoplasm. Malate Dehydrogenase (EC 1.1.1.299, 1.1.1.37), no gene assigned.
- ATP + Oxaloacetate ⇌ ADP + CO2 + Phosphoenolpyruvate in the cytoplasm. phosphoenolpyruvate carboxykinase (EC 4.1.1.49), encoded by JCM15637_RS10040.
- FADH2 + Ubiquinone-8 ⇌ FAD + Ubiquinol-8 in the cytoplasm. succinate dehyrdogenase (EC 1.3.99.1), encoded by unknown gene and JCM15637_RS03940.
- Fumarate + Menaquinol 8 → Menaquinone 8 + Succinate in the cytoplasm. fumarate reductase (EC 1.3.99.1), encoded by unknown gene and JCM15637_RS03940.
- FAD + Succinate ⇌ FADH2 + Fumarate in the cytoplasm. succinate dehydrogenase (EC 1.3.5.2), encoded by unknown genes and JCM15637_RS03940.
- 2-Demethylmenaquinol 8 + Fumarate → 2-Demethylmenaquinone 8 + Succinate in the cytoplasm. fumarate reductase (EC 1.3.99.1), encoded by JCM15637_RS03940 and unknown gene.
- Ubiquinone-8 + Succinate → Fumarate + Ubiquinol-8 in the cytoplasm. succinate dehydrogenase (irreversible) (EC 1.3.5.2), encoded by JCM15637_RS03940 and unknown gene.
- Fumarate + Ubiquinol-8 → Ubiquinone-8 + Succinate in the cytoplasm. fumarate reductase (EC 1.3.99.1), no gene assigned.
- ATP + CoA + Succinate ⇌ ADP + phosphate + Succinyl-CoA in the cytoplasm. succinyl-CoA synthetase (ADP-forming) (EC 6.2.1.5), encoded by JCM15637_RS01275 and unknown gene.
- Fumarate + H2O ⇌ L-malate in the cytoplasm. Fumarase (EC 4.2.1.2), encoded by JCM15637_RS05135.

Subsystem: Citric acid cycle